Cardiolipin Biosynthesis CL(15:0/18:2(9Z,12Z)/18:2(9Z,12Z)/20:0) (SMP0098106, PW099129)

Organism: Drosophila melanogaster
Category: Metabolite Pathway / Metabolic

Summary
Cardiolipin (CL) is an important component of the inner mitochondrial membrane where it constitutes about 20% of the total lipid composition. It is essential for the optimal function of numerous enzymes that are involved in mitochondrial energy metabolism (Wikipedia). Cardiolipin biosynthesis occurs mainly in the mitochondria, but there also exists an alternative synthesis route for CDP-diacylglycerol that takes place in the endoplasmic reticulum. This second route may supplement this pathway. All membrane-localized enzymes are coloured dark green in the image. First, dihydroxyacetone phosphate (or glycerone phosphate) from glycolysis is used by the cytosolic enzyme glycerol-3-phosphate dehydrogenase [NAD(+)] to synthesize sn-glycerol 3-phosphate. Second, the mitochondrial outer membrane enzyme glycerol-3-phosphate acyltransferase esterifies an acyl-group to the sn-1 position of sn-glycerol 3-phosphate to form 1-acyl-sn-glycerol 3-phosphate (lysophosphatidic acid or LPA). Third, the enzyme 1-acyl-sn-glycerol-3-phosphate acyltransferase converts LPA into phosphatidic acid (PA or 1,2-diacyl-sn-glycerol 3-phosphate) by esterifying an acyl-group to the sn-2 position of the glycerol backbone. PA is then transferred to the inner mitochondrial membrane to continue cardiolipin synthesis. Fourth, magnesium-dependent phosphatidate cytidylyltransferase catalyzes the conversion of PA into CDP-diacylglycerol. Fifth, CDP-diacylglycerol--glycerol-3-phosphate 3-phosphatidyltransferase synthesizes phosphatidylglycerophosphate (PGP). Sixth, phosphatidylglycerophosphatase and protein-tyrosine phosphatase dephosphorylates PGP to form phosphatidylglycerol (PG). Last, cardiolipin synthase catalyzes the synthesis of cardiolipin by transferring a phosphatidyl group from a second CDP-diacylglycerol to PG. It requires a divalent metal cation cofactor.

Proteins
Phosphatidate cytidylyltransferase (CdsA-RA, B6IDT4); BcDNA.GH07066 (mino, Q9Y137); 1-acyl-sn-glycerol-3-phosphate acyltransferase (Agpat1, Q9VYJ4); Glycerol-3-phosphate dehydrogenase [NAD(+)], cytoplasmic (Gpdh, Q9VML0); CDP-diacylglycerol--glycerol-3-phosphate 3-phosphatidyltransferase (PL D, Q9VE36); Phosphatidylglycerophosphatase and protein-tyrosine phosphatase 1 (PTPMT1, Q9VCI6); Probable cardiolipin synthase (CMP-forming) (CLS, Q9VBN4)

Metabolites
CDP-DG(15:0/18:2(9Z,12Z)); CDP-DG(18:2(9Z,12Z)/20:0); CL(15:0/18:2(9Z,12Z)/18:2(9Z,12Z)/20:0); Coenzyme A; Cytidine monophosphate; Cytidine triphosphate; Dihydroxyacetone phosphate; Glycerol 3-phosphate; Hydrogen Ion; LPA(15:0/0:0); Linoleoyl-CoA; NAD; NADH; PA(15:0/18:2(9Z,12Z)); PG(15:0/18:2(9Z,12Z)); PGP(15:0/18:2(9Z,12Z)); Pentadecanoyl-CoA; Phosphate; Pyrophosphate; Water

Reactions
1. NADH + Dihydroxyacetone phosphate + Hydrogen Ion => NAD + Glycerol 3-phosphate; catalyst: Glycerol-3-phosphate dehydrogenase [NAD(+)], cytoplasmic (Gpdh)
2. Pentadecanoyl-CoA + Glycerol 3-phosphate => Coenzyme A + LPA(15:0/0:0); catalyst: BcDNA.GH07066 (mino)
3. Linoleoyl-CoA + LPA(15:0/0:0) => Coenzyme A + PA(15:0/18:2(9Z,12Z)); catalyst: 1-acyl-sn-glycerol-3-phosphate acyltransferase (Agpat1)
4. Transport: PA(15:0/18:2(9Z,12Z)) [Mitochondrial Outer Membrane] => PA(15:0/18:2(9Z,12Z)) [Mitochondrial Inner Membrane]
5. PA(15:0/18:2(9Z,12Z)) + Cytidine triphosphate => CDP-DG(15:0/18:2(9Z,12Z)) + Pyrophosphate; catalyst: Phosphatidate cytidylyltransferase (CdsA-RA); EC 2.7.7.41
6. CDP-DG(15:0/18:2(9Z,12Z)) + Glycerol 3-phosphate => Cytidine monophosphate + PGP(15:0/18:2(9Z,12Z)); catalyst: CDP-diacylglycerol--glycerol-3-phosphate 3-phosphatidyltransferase (PL D); EC 2.7.8.5
7. Water + PGP(15:0/18:2(9Z,12Z)) => PG(15:0/18:2(9Z,12Z)) + Phosphate; catalyst: Phosphatidylglycerophosphatase and protein-tyrosine phosphatase 1 (PTPMT1)
8. PG(15:0/18:2(9Z,12Z)) + CDP-DG(18:2(9Z,12Z)/20:0) => Cytidine monophosphate + CL(15:0/18:2(9Z,12Z)/18:2(9Z,12Z)/20:0); catalyst: Probable cardiolipin synthase (CMP-forming) (CLS)

Linked pathways
Glycolysis via Dihydroxyacetone phosphate

References
PMID 21676256, PMID 22409430, PMID 21985965, PMID 10731132, PMID 12537568, PMID 12537572